A KEGG organism pathway
Organism: Priestia megaterium DSM 319 (Prokaryotes > Bacteria > Bacilli > Priestia)
The steps and any description are KEGG's general ones. This genome's genes are matched to them by orthology.

## Reactions
- L-Glutamate => L-Glutamyl 5-phosphate. ATP + L-Glutamate <=> ADP + L-Glutamyl 5-phosphate (R00239, EC 2.7.2.11). Catalysed by glutamate 5-kinase: proJ (BMD_2244), proB (BMD_5224).
- L-Glutamyl 5-phosphate => L-Glutamate 5-semialdehyde. L-Glutamate 5-semialdehyde + Orthophosphate + NADP+ <=> L-Glutamyl 5-phosphate + NADPH + H+ (R03313, EC 1.2.1.41). Catalysed by glutamate-5-semialdehyde dehydrogenase: proA (BMD_2245), proA (BMD_5223).

Name of this pathway: Carbapenem biosynthesis - Priestia megaterium DSM 319
KEGG pathway bmd00332
Class: Metabolism > Biosynthesis of other secondary metabolites
